Phenylalanine, tyrosine and tryptophan biosynthesis - Candidatus Carsonella ruddii (Anomoneura mori)
KEGG pathway crud00400
Organism: Candidatus Carsonella ruddii (Anomoneura mori) (Prokaryotes > Bacteria > other Gammaproteobacteria > Carsonella)
Derived from the reference map by orthology, which does not show that the pathway is active here.
Only part of this genome's gene assignments is listed here.
Class: Metabolism > Amino acid metabolism

Shikimate pathway, phosphoenolpyruvate + erythrose-4P => chorismate (module M00022, partly present)
1. Phosphoenolpyruvate + D-Erythrose 4-phosphate => 2-Dehydro-3-deoxy-D-arabino-heptonate 7-phosphate. Phosphoenolpyruvate + D-Erythrose 4-phosphate + H2O <=> 2-Dehydro-3-deoxy-D-arabino-heptonate 7-phosphate + Orthophosphate (R01826, EC 2.5.1.54). Catalysed by 3-deoxy-7-phosphoheptulonate synthase: CRAmo_1100.
2. 2-Dehydro-3-deoxy-D-arabino-heptonate 7-phosphate => 3-Dehydroquinate. 2-Dehydro-3-deoxy-D-arabino-heptonate 7-phosphate <=> 3-Dehydroquinate + Orthophosphate (R03083, EC 4.2.3.4). Catalysed by 3-dehydroquinate synthase: aroB (CRAmo_0290).
3. 3-Dehydroquinate <=> 3-Dehydroshikimate. 3-Dehydroquinate <=> 3-Dehydroshikimate + H2O (R03084, EC 4.2.1.10). Catalysed by 3-dehydroquinate dehydratase II: aroQ (CRAmo_0120).
4. 3-Dehydroshikimate <=> Shikimate. Reaction R02413.
5. Shikimate => Shikimate 3-phosphate. Reaction R02412.
6. Shikimate 3-phosphate <=> 5-O-(1-Carboxyvinyl)-3-phosphoshikimate. Phosphoenolpyruvate + Shikimate 3-phosphate <=> Orthophosphate + 5-O-(1-Carboxyvinyl)-3-phosphoshikimate (R03460, EC 2.5.1.19). Catalysed by 3-phosphoshikimate 1-carboxyvinyltransferase: aroA (CRAmo_0570).
7. 5-O-(1-Carboxyvinyl)-3-phosphoshikimate => Chorismate. 5-O-(1-Carboxyvinyl)-3-phosphoshikimate <=> Chorismate + Orthophosphate (R01714, EC 4.2.3.5). Catalysed by chorismate synthase: aroC (CRAmo_0910).

Further reactions
- Chorismate => Anthranilate. Chorismate + Ammonia <=> Anthranilate + Pyruvate + H2O (R00985, EC 4.1.3.27). Catalysed by anthranilate synthase component II: CRAmo_0440.
- Chorismate => Anthranilate. Chorismate + L-Glutamine <=> Anthranilate + Pyruvate + L-Glutamate (R00986, EC 4.1.3.27). Catalysed by anthranilate synthase component II: CRAmo_0440.
- Phenylpyruvate <=> L-Phenylalanine. L-Phenylalanine + 2-Oxoglutarate <=> Phenylpyruvate + L-Glutamate (R00694, EC 2.6.1.9). Catalysed by histidinol-phosphate aminotransferase: CRAmo_0680.
- 3-(4-Hydroxyphenyl)pyruvate <=> L-Tyrosine. L-Tyrosine + 2-Oxoglutarate <=> 3-(4-Hydroxyphenyl)pyruvate + L-Glutamate (R00734, EC 2.6.1.9). Catalysed by histidinol-phosphate aminotransferase: CRAmo_0680.
